iECW_1372 (pascalaldo/bigg_models_data): Pentose phosphate pathway
Organism: an organism or community that the file does not name
12 reactions and 12 genes.
The model file names no subsystems; reactions are grouped by the subsystem or pathway that their identifiers have in BiGG, VMH, KEGG or MetaCyc, so a group may be only a fragment of its pathway.

1. glucose 6-phosphate dehydrogenase (G6PDH2r), EC 1.1.1.363, 1.1.1.49
   D-Glucose 6-phosphate + NADP+ <=> 6-phospho-D-glucono-1,5-lactone + H+ + NADPH  (cytosol)
   Genes: ECW_m2026

2. 6-phosphogluconolactonase (PGL), EC 3.1.1.31
   6-phospho-D-glucono-1,5-lactone + H2O => 6-Phospho-D-gluconate + H+  (cytosol)
   Genes: ECW_m0822

3. 6-phosphogluconate dehydratase (EDD), EC 4.2.1.12
   6-Phospho-D-gluconate => 2-Dehydro-3-deoxy-D-gluconate 6-phosphate + H2O  (cytosol)
   Genes: ECW_m2025

4. 2-dehydro-3-deoxy-phosphogluconate aldolase (EDA), EC 4.1.2.14, 4.1.2.55
   2-Dehydro-3-deoxy-D-gluconate 6-phosphate => Glyceraldehyde 3-phosphate + Pyruvate  (cytosol)
   Genes: ECW_m2024

5. transaldolase (TALA), EC 2.2.1.2
   Glyceraldehyde 3-phosphate + Sedoheptulose 7-phosphate <=> D-Erythrose 4-phosphate + D-Fructose 6-phosphate  (cytosol)
   Genes: ECW_m2683 or ECW_m0009

6. Sedoheptulose 1,7-bisphosphate D-glyceraldehyde-3-phosphate-lyase (FBA3), EC 4.1.2, 4.1.2.13
   Sedoheptulose 1,7-bisphosphate <=> Dihydroxyacetone phosphate + D-Erythrose 4-phosphate  (cytosol)
   Genes: ECW_m3180

7. transketolase (TKT2), EC 2.2.1.1
   D-Erythrose 4-phosphate + D-Xylulose 5-phosphate <=> D-Fructose 6-phosphate + Glyceraldehyde 3-phosphate  (cytosol)
   Genes: ECW_m2684

8. transketolase (TKT1), EC 2.2.1.1
   alpha-D-Ribose 5-phosphate + D-Xylulose 5-phosphate <=> Glyceraldehyde 3-phosphate + Sedoheptulose 7-phosphate  (cytosol)
   Genes: ECW_m2684

9. phosphofructokinase (s7p) (PFK_3), EC 2.7.1, 2.7.1.11
   ATP + Sedoheptulose 7-phosphate => ADP + H+ + Sedoheptulose 1,7-bisphosphate  (cytosol)
   Genes: ECW_m4268

10. phosphogluconate dehydrogenase (GND), EC 1.1.1.351, 1.1.1.44
   6-Phospho-D-gluconate + NADP+ => CO2 + NADPH + D-Ribulose 5-phosphate  (cytosol)
   Genes: ECW_m2189

11. ribulose 5-phosphate 3-epimerase (RPE), EC 5.1.3.1
   D-Ribulose 5-phosphate <=> D-Xylulose 5-phosphate  (cytosol)
   Genes: ECW_m3641

12. ribose-5-phosphate isomerase (RPI), EC 5.3.1.6
   alpha-D-Ribose 5-phosphate <=> D-Ribulose 5-phosphate  (cytosol)
   Genes: ECW_m3169